pyridoxal 5'-phosphate salvage II (plants) in an organism or community that the file does not name
Subsystem of output_orthofinder_from_LF82 (PaulineGHG/aucomana), a genome-scale metabolic model of an organism or community that the file does not name. It holds 5 reactions and 3 genes.

- ATP + pyridoxine => pyridoxine 5'-phosphate + H+ + ADP in the cytosol. Pyridoxine kinase, encoded by ECIAI1_2476.
- dioxygen + pyridoxine 5'-phosphate => hydrogen peroxide + pyridoxal 5'-phosphate in the cytosol. Pyridoxamine 5'-phosphate oxidase, encoded by ECIAI1_1690.
- ATP + pyridoxamine => H+ + ADP + pyridoxamine 5'-phosphate in the cytosol. Pyridoxine kinase, encoded by (ECIAI1_1688) or (ECIAI1_2476).
- dioxygen + H2O + pyridoxamine 5'-phosphate => ammonium + hydrogen peroxide + pyridoxal 5'-phosphate in the cytosol. Pyridoxamine 5'-phosphate oxidase, encoded by ECIAI1_1690.
- pyridoxal + ATP => ADP + pyridoxal 5'-phosphate + H+ in the cytosol. Pyridoxine kinase, encoded by ECIAI1_2476.